D-Glutamine and D-glutamate metabolism in Listeria monocytogenes serovar 1/2a (strain ATCC BAA-679 / EGD-e)
Subsystem of Path2Models BMID000000141576, a genome-scale metabolic model of Listeria monocytogenes serovar 1/2a (strain ATCC BAA-679 / EGD-e). It holds 6 reactions and 12 genes.
The model assigns no subsystems; reactions are grouped by the KEGG pathway of their KEGG reaction, so a group may be only a fragment of its pathway. Arrows are two-way because the pipeline did not curate directions.

reaction | equation | compartment | EC | gene rule | PMID
MNXR5205_i: UDP-N-acetylmuramoyl-L-alanine:D-glutamate ligase(ADP-forming) | H(+) + ADP + phosphate + UDP-N-acetylmuramoyl-L-alanyl-D-glutamate(4-) ⇌ UDP-N-acetylmuramoyl-L-alaninate(3-) + ATP + D-glutamate | intracellular | 6.3.2.9 | murD [lmo2036] or MetaCyc_LMO2036_MONOMER | -
MNXR31606_i: glutamate racemase | L-glutamate ⇌ D-glutamate | intracellular | 5.1.1.3 | racE [lmo1237] or MetaCyc_LMO1237_MONOMER | -
MNXR55986_i: UDP-N-acetylmuramate:L-alanine ligase (ADP-forming) | H(+) + UDP-N-acetylmuramoyl-L-alaninate(3-) + ADP + phosphate ⇌ ATP + L-alanine zwitterion + UDP-N-acetyl-alpha-D-muramate | intracellular | 6.3.2.8 | murC [lmo1605] or MetaCyc_LMO1605_MONOMER | -
MNXR32746_i: L-Glutamine amidohydrolase | H2O + L-glutamine zwitterion ⇌ NH4(+) + L-glutamate | intracellular | 1.4.1.13, 1.4.7.1, 3.5.1.2, 3.5.1.38, 4.3.3.6, 6.3.5.4, 6.3.5.5 | glnA [lmo1299] | -
MNXR33333_i: L-Glutamate:NADP+ oxidoreductase (deaminating) | H2O + NADP(+) + L-glutamate ⇌ H(+) + NH4(+) + 2-oxoglutarate + NADPH | intracellular | 1.4.1.13, 1.4.1.2, 1.4.1.3, 1.4.1.4 | lmo0560 or gltD [lmo1733] or lmo1734 or aspB [lmo1897] or MetaCyc_LMO0560_MONOMER | -
MNXR32818_i: L-glutamate:NAD+ oxidoreductase (deaminating) | H2O + NAD(+) + L-glutamate ⇌ H(+) + NADH(2-) + NH4(+) + 2-oxoglutarate | intracellular | 1.4.1.2, 1.4.1.3, 1.4.1.4 | lmo0560 or gltD [lmo1733] or lmo1734 or aspB [lmo1897] | -

Genes: lmo0560, gltD, lmo1734, aspB, MetaCyc_LMO0560_MONOMER, murC, MetaCyc_LMO1605_MONOMER, murD, MetaCyc_LMO2036_MONOMER, racE, MetaCyc_LMO1237_MONOMER, glnA